A KEGG organism pathway
Organism: Streptococcus agalactiae NGBS572 (Prokaryotes > Bacteria > Bacilli > Streptococcus)
Genes are placed on KEGG's reference pathway by orthology. The organism may not use every step.

## Reactions
  L-Alanine <=> D-Alanine (R00401, EC 5.1.1.1). Catalysed by alanine racemase: EN73_08250.
  D-Alanine => D-Alanyl-D-alanine. ATP + 2 D-Alanine <=> ADP + Orthophosphate + D-Alanyl-D-alanine (R01150, EC 6.3.2.4). Catalysed by D-alanine-D-alanine ligase: EN73_04275.
  D-Alanine => O-D-Alanyl-poly(ribitol phosphate). ATP + D-Alanine + Poly(ribitol phosphate) <=> AMP + Diphosphate + O-D-Alanyl-poly(ribitol phosphate) (R02718, EC 6.1.1.13). Catalysed by D-alanine--poly(phosphoribitol) ligase subunit 1: EN73_08775; D-alanine--poly(phosphoribitol) ligase subunit 2: EN73_08765.
  D-Glutamate => UDP-N-acetylmuramoyl-L-alanyl-D-glutamate. ATP + UDP-N-acetylmuramoyl-L-alanine + D-Glutamate <=> ADP + Orthophosphate + UDP-N-acetylmuramoyl-L-alanyl-D-glutamate (R02783, EC 6.3.2.9). Catalysed by UDP-N-acetylmuramoylalanine--D-glutamate ligase: murD (EN73_02840).
  L-Glutamate <=> D-Glutamate (R00260, EC 5.1.1.3). Catalysed by glutamate racemase: EN73_07845.

## Compounds on the reference map, across all species
Pyruvate; L-Glutamate; 2-Oxoglutarate; Oxaloacetate; Glycine; L-Alanine; L-Lysine; L-Aspartate; L-Arginine; L-Glutamine; L-Serine; L-Methionine; L-Ornithine; L-Phenylalanine; Acetaldehyde; L-Cysteine; D-Alanine; Putrescine; L-Histidine; L-Proline; Phenylpyruvate; L-Threonine; D-Glutamate; D-Aspartate; 5-Aminopentanoate; 2,5-Dioxopentanoate; D-Ornithine; N-Acetyl-L-glutamate; LL-2,6-Diaminoheptanedioate; meso-2,6-Diaminoheptanedioate; UDP-N-acetylmuramoyl-L-alanyl-D-glutamate; D-Lysine; D-Serine; D-Proline; D-Arginine; D-Cysteine; D-Glutamine; D-Threonine; D-Methionine; D-Alanyl-D-alanine; 5-Amino-2-oxopentanoic acid; Hydroxyproline; 4-Methylthio-2-oxobutanoic acid; Bacitracin; Cadaverine; D-Lombricine; 5-Oxo-D-proline; D-Phenylalanine; N-Phospho-D-lombricine; 6-Amino-2-oxohexanoate; 2-Amino-4-oxopentanoic acid; cis-4-Hydroxy-D-proline; 1-Pyrroline-2-carboxylate; 5-Guanidino-2-oxopentanoate; 5-D-Glutamyl-D-glutamyl-peptide; (2R,4S)-2,4-Diaminopentanoate; O-D-Alanyl-poly(ribitol phosphate); 1-Pyrroline-4-hydroxy-2-carboxylate; D-Alanyl-alanyl-poly(glycerolphosphate); (2R,5S)-2,5-Diaminohexanoate; N-Acetyl-D-phenylalanine; 2-Amino-5-oxohexanoate; Linatine; 2-Oxo-4-hydroxy-5-aminovalerate; Pyrrole-2-carboxylate; D-Histidine; Staphylopine; (2S)-2-Amino-4-{[(1R)-1-carboxy-2-(1H-imidazol-4-yl)ethyl]amino}butanoate; N-Acetyl-D-glutamate

Name of this pathway: D-Amino acid metabolism - Streptococcus agalactiae NGBS572
KEGG pathway sagg00470
Class: Metabolism > Metabolism of other amino acids

## Related pathways
  Glycolysis / Gluconeogenesis; Citrate cycle (TCA cycle); Alanine, aspartate and glutamate metabolism; Glycine, serine and threonine metabolism; Cysteine and methionine metabolism; Lysine biosynthesis; Lysine degradation; Arginine and proline metabolism; Peptidoglycan biosynthesis; Pyruvate metabolism
